One subsystem of AGORA2 Escherichia coli 042, a genome-scale metabolic model of Escherichia coli 042, version 2.01: 16 reactions and 23 genes.

reaction | equation | compartment | EC | gene rule | PMID
D-Glutamate hydro-lyase (cyclizing) | D-Glutamate <=> 5-Oxo-D-proline + H2O | cytosol | - | EC042_RS14995 | -
glutamate racemase | D-Glutamate <=> L-glutamate | cytosol | 5.1.1.3 | 216592.3.4505.peg | -
4-aminobutyrate transaminase | 4-Aminobutanoate + 2-Oxoglutarate <=> L-glutamate + Succinic semialdehyde | cytosol | 2.6.1.19 | EC042_RS07550 or EC042_RS15300 | -
L-Alanine Transaminase | 2-Oxoglutarate + L-alanine <=> L-glutamate + Pyruvate | cytosol | 2.6.1.2 | 216592.3.2647.peg | -
ATP:L-glutamate 1-phosphotransferase | ATP + L-glutamate + H+ <=> ADP + L-Glutamyl 1-phosphate | cytosol | - | EC042_RS16745 or WP_000111269.1 | -
Glutamine Synthetase | ATP + L-glutamate + Ammonium => ADP + L-glutamine + H+ + phosphate | cytosol | 6.3.1.2 | 216592.3.4399_18.peg | -
glutaminase | L-glutamine + H2O => L-glutamate + Ammonium | cytosol | 1.4.1.13, 1.4.7.1, 3.5.1.2, 3.5.1.38, 4.3.3.6, 6.3.4.2, 6.3.5.2, 6.3.5.4, 6.3.5.5 | 216592.3.1714.peg or 216592.3.549.peg | -
Glutamate Decarboxylase | L-glutamate + H+ => 4-Aminobutanoate + CO2 | cytosol | 4.1.1.15 | (EC042_RS20290 or EC042_RS08585 or WP_000358718.1) or (WP_000978620.1 or WP_001300904.1) | -
glutamate dehydrogenase (NADP) | L-glutamate + H2O + NADP+ <=> 2-Oxoglutarate + H+ + NADPH + Ammonium | cytosol | 1.4.1.4 | 216592.3.2002_8.peg | -
L-Glutamate:NADP+ oxidoreductase (transaminating) | 2 L-glutamate + NADP+ <=> 2-Oxoglutarate + L-glutamine + H+ + NADPH | cytosol | 1.4.1.13 | (EC042_RS18635 or EC042_RS15055) and (EC042_RS18630 or EC042_RS24220) | -
glutamate synthase (NADH2) | 2-Oxoglutarate + L-glutamine + H+ + NADH => 2 L-glutamate + NAD+ | cytosol | 1.4.1.13 | 216592.3.3640_1.peg or 216592.3.3641_2.peg | -
Glutamate mutase | L-glutamate <=> L-threo-3-Methylaspartate + H+ | cytosol | - | - | -
Methylaspartase | L-threo-3-Methylaspartate + H+ => Mesaconate + Ammonium | cytosol | - | - | -
Mesaconate hydratase | H2O + Mesaconate <=> (S)-Citramalate | cytosol | - | - | -
1-pyrroline-5-carboxylate dehydrogenase | 1-Pyrroline-5-carboxylate + 2 H2O + NAD+ => L-glutamate + H+ + NADH | cytosol | 1.5.1.12 | EC042_RS05725 | -
1-pyrroline-5-carboxylate dehydrogenase | L-Glutamate 5-semialdehyde + H2O + NAD+ => L-glutamate + 2 H+ + NADH | cytosol | 1.5.1.12 | EC042_RS05725 | -

Subsystem: Glutamate metabolism